AGORA2 Enterococcus faecium TX0133a04: Purine catabolism
Organism: Enterococcus faecium TX0133a04
15 reactions and 19 genes.

reaction | equation | compartment | EC | gene rule | PMID
5AIZCDC: 5aizc decarboxylase | 5-amino-1-(5-phospho-D-ribosyl)imidazole-4-carboxylate + H+ → 5-amino-1-(5-phospho-D-ribosyl)imidazole + CO2 | cytosol | 4.1.1.21 | (HMPREF9525_RS06370 and HMPREF9525_RS06375) or HMPREF9525_RS06375 or HMPREF9525_RS06370 or (WP_002301604.1 or WP_021414994.1) | -
5HISAH: 5-Hydroxyisourate amidohydrolase | 5-Hydroxyisourate + H2O ⇌ 5-Hydroxy-2-oxo-4-ureido-2,5-dihydro-1H-imidazole-5-carboxylate + H+ | cytosol | - | E6A31_RS04705 or E6A31_RS06350 or HMPREF9525_RS10835 | -
ADA: Adenosine Deaminase | Adenosine + H2O + H+ → Inosine + Ammonium | cytosol | 3.5.4.4 | E6A31_RS07725 | -
PUNP5: Purine-Nucleoside Phosphorylase (Inosine) | Inosine + phosphate ⇌ Hypoxanthine + alpha-D-Ribose 1-phosphate | cytosol | 2.4.2.1, 2.4.2.15 | (HMPREF9525_RS01260 or HMPREF9525_RS01265) or (E6A31_RS00285 or deoD) | -
PUNP6: Purine-Nucleoside Phosphorylase (Deoxyinosine) | Deoxyinosine + phosphate ⇌ 2-Deoxy-D-ribose 1-phosphate + Hypoxanthine | cytosol | 2.4.2.1, 2.4.2.4 | (HMPREF9525_RS01260 or HMPREF9525_RS01265) or (E6A31_RS00285 or deoD) | -
PUNP2: Purine-Nucleoside Phosphorylase (Deoxyadenosine) | 2-deoxyadenosine + phosphate ⇌ 2-Deoxy-D-ribose 1-phosphate + Adenine | cytosol | 2.4.2.1 | (HMPREF9525_RS01265 or HMPREF9525_RS01260) or (E6A31_RS00285 or deoD) | -
PUNP4: Purine-Nucleoside Phosphorylase (Deoxyguanosine) | Deoxyguanosine + phosphate ⇌ 2-Deoxy-D-ribose 1-phosphate + Guanine | cytosol | 2.4.2.1, 2.4.2.4 | (HMPREF9525_RS01265 or HMPREF9525_RS01260) or (deoD or E6A31_RS00285) | -
GUAD: Guanine Deaminase | Guanine + H2O + H+ → Ammonium + Xanthine | cytosol | 3.5.4.3 | E6A31_RS07725 | -
XNTHNH: Xanthine hydrolysis | H2O + Xanthine ⇌ 5-Ureido-4-imidazole carboxylate + H+ | cytosol | - | HMPREF9525_RS05980 | -
XPPT: xanthine phosphoribosyltransferase | 5-Phospho-alpha-D-ribose 1-diphosphate + Xanthine → Diphosphate + Xanthosine 5-phosphate | cytosol | 2.4.2.22, 2.4.2.8 | HMPREF9525_RS04060 or (HMPREF9525_RS06360 or E6A31_RS05590) | -
PUNP3: Purine-Nucleoside Phosphorylase (Guanosine) | Guanosine + phosphate ⇌ Guanine + alpha-D-Ribose 1-phosphate | cytosol | 2.4.2.1, 2.4.2.15 | (HMPREF9525_RS01265 or HMPREF9525_RS01260) or (E6A31_RS00285 or deoD) | -
PNSDOPRT: Purine nucleoside:orthophosphate ribosyltransferase | Nebularine + phosphate ⇌ Purine + alpha-D-Ribose 1-phosphate | cytosol | - | E6A31_RS00285 or deoD | -
URNRT: Urate-3-ribonucleoside:orthophosphate D-ribosyltransferase | phosphate + Urate-3-ribonucleoside ⇌ alpha-D-Ribose 1-phosphate + Urate | cytosol | - | E6A31_RS00245 or HMPREF9525_RS01220 | -
ADNUC: adenosine hydrolase | Adenosine + H2O → Adenine + D-ribose | cytosol | 3.2.2.8 | WP_002296444.1 | -
FGLYH: N-Formiminoglycine hydroxylase | N-Formimidoylglycine ⇌ 4-Imidazolone + H2O + H+ | cytosol | - | HMPREF9525_RS05980 | -